A KEGG organism pathway
Organism: Variovorax sp. 38R (Prokaryotes > Bacteria > Betaproteobacteria > Variovorax)
Derived from the reference map by orthology, which does not show that the pathway is active here.
Only part of this genome's gene assignments is listed here.

Reactions:
  Uroporphyrinogen III => Precorrin 2. 2 S-Adenosyl-L-methionine + Uroporphyrinogen III <=> 2 S-Adenosyl-L-homocysteine + Precorrin 2 (R03194, EC 2.1.1.107). Catalysed by uroporphyrin-III C-methyltransferase: cobA (IG196_20125).
  Hydrogenobyrinate a,c diamide => Cob(II)yrinate a,c diamide. Hydrogenobyrinate a,c diamide + Cobalt ion + ATP + H2O <=> Cob(II)yrinate a,c diamide + Orthophosphate + ADP + H+ (R05227, EC 6.6.1.2). Catalysed by cobaltochelatase CobN: cobN (IG196_13445), cobN (IG196_18495).
  5-Aminolevulinate => Porphobilinogen. 2 5-Aminolevulinate <=> Porphobilinogen + 2 H2O (R00036, EC 4.2.1.24). Catalysed by porphobilinogen synthase: hemB (IG196_28225).
  Porphobilinogen => Hydroxymethylbilane. 4 Porphobilinogen + H2O <=> Hydroxymethylbilane + 4 Ammonia (R00084, EC 2.5.1.61). Catalysed by hydroxymethylbilane synthase: hemC (IG196_06030).
  Coproporphyrinogen III => Protoporphyrinogen IX. Coproporphyrinogen III + Oxygen <=> Protoporphyrinogen IX + 2 CO2 + 2 H2O (R03220, EC 1.3.3.3). Catalysed by coproporphyrinogen III oxidase: hemF (IG196_15550).
  Coproporphyrinogen III => Protoporphyrinogen IX. Coproporphyrinogen III + 2 S-Adenosyl-L-methionine <=> Protoporphyrinogen IX + 2 CO2 + 2 L-Methionine + 2 5'-Deoxyadenosine (R06895, EC 1.3.98.3). Catalysed by oxygen-independent coproporphyrinogen III oxidase: hemN (IG196_24470).
  Cob(II)yrinate a,c diamide => Adenosyl cobyrinate a,c diamide. 2 ATP + 2 Cob(II)yrinate a,c diamide + [Reduced NADPH---hemoprotein reductase] <=> 2 Triphosphate + 2 Adenosyl cobyrinate a,c diamide + [Oxidized NADPH---hemoprotein reductase] (R12184, EC 2.5.1.17). Catalysed by cob(I)alamin adenosyltransferase: cobO (IG196_13425).
  Dimethylbenzimidazole => N1-(5-Phospho-alpha-D-ribosyl)-5,6-dimethylbenzimidazole. Nicotinate D-ribonucleotide + Dimethylbenzimidazole <=> Nicotinate + N1-(5-Phospho-alpha-D-ribosyl)-5,6-dimethylbenzimidazole + H+ (R04148, EC 2.4.2.21). Catalysed by nicotinate-nucleotide--dimethylbenzimidazole phosphoribosyltransferase: cobT (IG196_13525).
  N1-(5-Phospho-alpha-D-ribosyl)-5,6-dimethylbenzimidazole => alpha-Ribazole. N1-(5-Phospho-alpha-D-ribosyl)-5,6-dimethylbenzimidazole + H2O <=> alpha-Ribazole + Orthophosphate (R04594, EC 3.1.3.73). Catalysed by alpha-ribazole phosphatase: IG196_13535.
  Adenosine-GDP-cobinamide + alpha-Ribazole => Cobamide coenzyme. Cobamide coenzyme + GMP <=> Adenosine-GDP-cobinamide + alpha-Ribazole (R05223, EC 2.7.8.26). Catalysed by adenosylcobinamide-GDP ribazoletransferase: IG196_13530.
  Cob(I)yrinate a,c diamide => Adenosyl cobyrinate a,c diamide. Cob(I)yrinate a,c diamide + ATP <=> Adenosyl cobyrinate a,c diamide + Triphosphate (R05220, EC 2.5.1.17). Catalysed by cob(I)alamin adenosyltransferase: cobO.
  Fe2+ => Fe3+. Oxygen + 4 Fe2+ + 4 H+ <=> 4 Fe3+ + 2 H2O (R00078, EC 1.16.3.1). Catalysed by bacterioferritin: bfr (IG196_10135).
  Cob(I)alamin => Cobamide coenzyme. ATP + Cob(I)alamin <=> Triphosphate + Cobamide coenzyme (R01492, EC 2.5.1.17). Catalysed by cob(I)alamin adenosyltransferase: cobO.
  Cobinamide => Adenosyl cobinamide. ATP + Cobinamide <=> Triphosphate + Adenosyl cobinamide (R07268, EC 2.5.1.17). Catalysed by cob(I)alamin adenosyltransferase: cobO.

This pathway is Porphyrin metabolism - Variovorax sp. 38R.
KEGG pathway vav00860
Class: Metabolism > Metabolism of cofactors and vitamins

Modules complete in this genome:
  Heme biosynthesis, plants and bacteria, glutamate => heme (M00121)
  Cobalamin biosynthesis, cobyrinate a,c-diamide => cobalamin (M00122)
